# Metabolic pathways - Egibacter rhizosphaerae (part 5 of 7)
KEGG pathway erz01100
Organism: Egibacter rhizosphaerae (Prokaryotes > Bacteria > Actinomycetota > Egibacter)
Projected from a reference pathway through KEGG orthologs, so not all of it need apply to this organism.

Further reactions
- D-Mannonate <=> 2-Dehydro-3-deoxy-D-gluconate. D-Mannonate <=> 2-Dehydro-3-deoxy-D-gluconate + H2O (R05606, EC 4.2.1.8). Catalysed by mannonate dehydratase: ER308_07815.
- 3-Oxopropanoate <=> Acetyl-CoA. 3-Oxopropanoate + CoA + NAD+ <=> Acetyl-CoA + CO2 + NADH + H+ (R00705, EC 1.2.1.18, 1.2.1.27). Catalysed by malonate-semialdehyde dehydrogenase (acetylating) / methylmalonate-semialdehyde dehydrogenase: ER308_07975.
- 3-Oxopropanoate <=> Acetyl-CoA. 3-Oxopropanoate + CoA + NADP+ <=> Acetyl-CoA + CO2 + NADPH + H+ (R00706, EC 1.2.1.18). Catalysed by malonate-semialdehyde dehydrogenase (acetylating) / methylmalonate-semialdehyde dehydrogenase: ER308_07975.
- Reduced FMN <=> FMN. Reduced FMN + NAD+ <=> FMN + NADH + H+ (R05705, EC 1.5.1.39). Catalysed by FMN reductase [NAD(P)H]: ER308_20105.
- L-Ribulose 5-phosphate <=> D-Xylulose 5-phosphate (R05850, EC 5.1.3.4). Catalysed by L-ribulose-5-phosphate 4-epimerase: ER308_01400, ER308_02465.
- GTP <=> (8S)-3',8-Cyclo-7,8-dihydroguanosine 5'-triphosphate. GTP + S-Adenosyl-L-methionine + Reduced acceptor <=> (8S)-3',8-Cyclo-7,8-dihydroguanosine 5'-triphosphate + 5'-Deoxyadenosine + L-Methionine + Acceptor (R09394, EC 4.1.99.22). Catalysed by GTP 3',8-cyclase: moaA (ER308_20955).
- (8S)-3',8-Cyclo-7,8-dihydroguanosine 5'-triphosphate <=> Precursor Z. (8S)-3',8-Cyclo-7,8-dihydroguanosine 5'-triphosphate + H2O <=> Precursor Z + Diphosphate (R11372, EC 4.6.1.17). Catalysed by cyclic pyranopterin monophosphate synthase: moaC (ER308_16930).
- Adenylated molybdopterin <=> Molybdoenzyme molybdenum cofactor. Adenylated molybdopterin + Molybdate <=> Molybdoenzyme molybdenum cofactor + AMP + H2O (R09735, EC 2.10.1.1). Catalysed by molybdopterin molybdotransferase: ER308_16925.
- L-Serine <=> Pyruvate. L-Serine <=> Pyruvate + Ammonia (R00220, EC 4.3.1.19). Catalysed by threonine dehydratase: ER308_17200.
- 3-Aminopropanal <=> beta-Alanine. 3-Aminopropanal + NAD+ + H2O <=> beta-Alanine + NADH + H+ (R00904, EC 1.2.1.3). Catalysed by aldehyde dehydrogenase (NAD+): ER308_20925.
- D-Glucose 1-phosphate <=> CDP-glucose. CTP + D-Glucose 1-phosphate <=> Diphosphate + CDP-glucose (R00956, EC 2.7.7.33). Catalysed by glucose-1-phosphate cytidylyltransferase: ER308_12420.
- UDP-N-acetyl-alpha-D-glucosamine <=> UDP-N-acetyl-2-amino-2-deoxy-D-glucuronate. UDP-N-acetyl-alpha-D-glucosamine + 2 NAD+ + H2O <=> UDP-N-acetyl-2-amino-2-deoxy-D-glucuronate + 2 NADH + 2 H+ (R00421, EC 1.1.1.136). Catalysed by UDP-N-acetyl-D-glucosamine dehydrogenase: ER308_14700.
- Decaprenol phosphate + UDP-N-acetyl-D-glucosamine <=> GlcNAc-pyrophosphoryldecaprenol. UDP-N-acetyl-D-glucosamine + Decaprenol phosphate <=> UMP + GlcNAc-pyrophosphoryldecaprenol (R12075, EC 2.7.8.35). Catalysed by UDP-GlcNAc:undecaprenyl-phosphate/decaprenyl-phosphate GlcNAc-1-phosphate transferase: ER308_15450.
- 1D-myo-Inositol 3-phosphate <=> myo-Inositol. 1D-myo-Inositol 3-phosphate + H2O <=> myo-Inositol + Orthophosphate (R01187, EC 3.1.3.25). Catalysed by myo-inositol-1(or 4)-monophosphatase: ER308_03085, ER308_04930, ER308_07605, ER308_15745.
- N4-Acetylaminobutanal <=> 4-Acetamidobutanoate. N4-Acetylaminobutanal + NAD+ + H2O <=> 4-Acetamidobutanoate + NADH + H+ (R05050, EC 1.2.1.3). Catalysed by aldehyde dehydrogenase (NAD+): ER308_20925.
- 5-Hydroxy-L-tryptophan <=> Serotonin. 5-Hydroxy-L-tryptophan <=> Serotonin + CO2 (R02701, EC 4.1.1.28). Catalysed by aromatic-L-amino-acid/L-tryptophan decarboxylase: ER308_20200.
- 3,4-Dihydroxy-L-phenylalanine <=> Dopamine. 3,4-Dihydroxy-L-phenylalanine <=> Dopamine + CO2 (R02080, EC 4.1.1.28). Catalysed by aromatic-L-amino-acid/L-tryptophan decarboxylase: ER308_20200.
- Sulfate <=> Adenylyl sulfate. ATP + Sulfate <=> Diphosphate + Adenylyl sulfate (R00529, EC 2.7.7.4). Catalysed by sulfate adenylyltransferase subunit 1: ER308_15935; sulfate adenylyltransferase subunit 2: cysD (ER308_15930).
- Adenylyl sulfate <=> 3'-Phosphoadenylyl sulfate. ATP + Adenylyl sulfate <=> ADP + 3'-Phosphoadenylyl sulfate (R00509, EC 2.7.1.25). Catalysed by adenylylsulfate kinase: cysC (ER308_14445).
- 2-Oxo-2,3-dihydrofuran-5-acetate <=> 3-Oxoadipate. 2-Oxo-2,3-dihydrofuran-5-acetate + H2O <=> 3-Oxoadipate (R02991, EC 3.1.1.24). Catalysed by 3-oxoadipate enol-lactonase: ER308_17595; 3-oxoadipate enol-lactonase / 4-carboxymuconolactone decarboxylase: pcaD (ER308_16390).
- 2,5-Dioxopentanoate <=> 2-Oxoglutarate. 2,5-Dioxopentanoate + NADP+ + H2O <=> 2-Oxoglutarate + NADPH + H+ (R00264, EC 1.2.1.3). Catalysed by aldehyde dehydrogenase (NAD+): ER308_20925.
- 1,6-Anhydro-N-acetyl-beta-muramate <=> N-Acetylmuramic acid 6-phosphate. ATP + 1,6-Anhydro-N-acetyl-beta-muramate + H2O <=> ADP + N-Acetylmuramic acid 6-phosphate (R12755, EC 2.7.1.170). Catalysed by anhydro-N-acetylmuramic acid kinase: ER308_06060.
- Benzaldehyde <=> Benzoate. Benzaldehyde + NAD+ + H2O <=> Benzoate + NADH + H+ (R01419, EC 1.2.1.28). Catalysed by benzaldehyde dehydrogenase (NAD): ER308_18210.
- L-Arogenate <=> L-Phenylalanine. L-Arogenate <=> L-Phenylalanine + H2O + CO2 (R00691, EC 4.2.1.51). Catalysed by prephenate dehydratase: pheA.
- L-Glutamate 5-semialdehyde <=> L-Glutamate. L-Glutamate 5-semialdehyde + NADP+ + H2O <=> L-Glutamate + NADPH + H+ (R13148, EC 1.2.1.88). Catalysed by 1-pyrroline-5-carboxylate dehydrogenase: pruA (ER308_16265).
- Betaine <=> N,N-Dimethylglycine. Betaine + L-Homocysteine <=> N,N-Dimethylglycine + L-Methionine (R02821, EC 2.1.1.5). Catalysed by betaine-homocysteine S-methyltransferase: ER308_05595.
- O-Acetyl-L-serine + Hydrogen sulfide <=> L-Cysteine. O-Acetyl-L-serine + Hydrogen sulfide <=> L-Cysteine + Acetate (R00897, EC 2.5.1.47). Catalysed by cysteine synthase: ER308_06600.
- Hexadecanoic acid <=> Palmitoyl-CoA. ATP + Hexadecanoic acid + CoA <=> AMP + Palmitoyl-CoA + Diphosphate (R01280, EC 6.2.1.3). Catalysed by long-chain-fatty-acid---CoA ligase: ER308_00355, ER308_10740, ER308_12615, ER308_20245.
- Ubiquinone + NADH + H+ => Ubiquinol + NAD+. Ubiquinone + NADH + H+ + 4 H+ <=> Ubiquinol + NAD+ + 4 H+ (R11945, EC 7.1.1.2). Catalysed by NADH-quinone oxidoreductase subunit A: ER308_12815; NADH-quinone oxidoreductase subunit C: ER308_12825; NADH-quinone oxidoreductase subunit D: ER308_12830; NADH-quinone oxidoreductase subunit E: ER308_12835; NADH-quinone oxidoreductase subunit F: ER308_00470, nuoF (ER308_12840), ER308_18495; NADH-quinone oxidoreductase subunit G: ER308_12845; NADH-quinone oxidoreductase subunit H: nuoH (ER308_12850); NADH-quinone oxidoreductase subunit I: nuoI (ER308_12855); NADH-quinone oxidoreductase subunit J: ER308_12860; NADH-quinone oxidoreductase subunit K: nuoK (ER308_12865); NADH-quinone oxidoreductase subunit L: ER308_12870; NADH-quinone oxidoreductase subunit M: ER308_12875; NADH-quinone oxidoreductase subunit N: ER308_12880.
- D-Ribose 5-phosphate <=> 5-Phospho-alpha-D-ribose 1-diphosphate. ATP + D-Ribose 5-phosphate <=> AMP + 5-Phospho-alpha-D-ribose 1-diphosphate (R01049, EC 2.7.6.1). Catalysed by ribose-phosphate pyrophosphokinase: prs (ER308_16980), prs (ER308_17040).
- ADP + Orthophosphate <=> ATP + H2O. ATP + H2O <=> ADP + Orthophosphate (R00086, EC 3.6.1.15). Catalysed by nucleoside-triphosphatase: ER308_16170.
- Plastoquinol + Oxidized plastocyanin => Plastoquinone + Reduced plastocyanin. Plastoquinol + 2 Oxidized plastocyanin + 2 H+ <=> Plastoquinone + 2 Reduced plastocyanin + 4 H+ (R03817, EC 7.1.1.6). Catalysed by cytochrome b6-f complex iron-sulfur subunit: ER308_12700.
- D-Ribose 5-phosphate + D-Glyceraldehyde 3-phosphate + L-Glutamine <=> Pyridoxal phosphate. D-Ribose 5-phosphate + D-Glyceraldehyde 3-phosphate + L-Glutamine <=> Pyridoxal phosphate + L-Glutamate + 3 H2O + Orthophosphate (R10089, EC 4.3.3.6). Catalysed by pyridoxal 5'-phosphate synthase pdxS subunit: pdxS (ER308_19075); pyridoxal 5'-phosphate synthase pdxT subunit: pdxT (ER308_19080).
- 2-Oxoadipate <=> Glutaryl-CoA. 2-Oxoadipate + CoA + NAD+ <=> Glutaryl-CoA + CO2 + NADH + H+ (R01933, EC 1.2.1.-). Catalysed by dihydrolipoyl dehydrogenase: lpdA.
- 6-Deoxy-6-sulfo-D-fructose <=> 6-Deoxy-6-sulfo-D-fructose 1-phosphate. ATP + 6-Deoxy-6-sulfo-D-fructose <=> ADP + 6-Deoxy-6-sulfo-D-fructose 1-phosphate (R10970, EC 2.7.1.184). Catalysed by sulfofructose kinase: ER308_18250.
- 3-Oxostearoyl-[acp] <=> (3R)-3-Hydroxyoctadecanoyl-[acyl-carrier protein]. 3-Oxostearoyl-[acp] + NADPH + H+ <=> (3R)-3-Hydroxyoctadecanoyl-[acyl-carrier protein] + NADP+ (R07763, EC 1.1.1.100). Catalysed by 3-oxoacyl-[acyl-carrier protein] reductase: ER308_10405, ER308_13110, ER308_13530, ER308_13675, ER308_15265, ER308_18280, ER308_20170.
- Octanoic acid <=> [Lipoyl-carrier protein E2]-N6-octanoyl-L-lysine. ATP + Octanoic acid + Lipoyl-carrier protein E2 <=> [Lipoyl-carrier protein E2]-N6-octanoyl-L-lysine + AMP + Diphosphate (R12429, EC 6.3.1.20). Catalysed by lipoate---protein ligase: ER308_00975.
- Retinol <=> Retinal. Retinol + NAD+ <=> Retinal + NADH + H+ (R02124, EC 1.1.1.1). Catalysed by alcohol dehydrogenase, propanol-preferring: ER308_02670.
- CoA <=> Acyl-carrier protein. CoA + Apo-[acyl-carrier protein] <=> Adenosine 3',5'-bisphosphate + Acyl-carrier protein (R01625, EC 2.7.8.7). Catalysed by holo-[acyl-carrier protein] synthase: acpS (ER308_14080).
- Acetoacetyl-CoA <=> (S)-3-Hydroxybutanoyl-CoA. (S)-3-Hydroxybutanoyl-CoA + NADP+ <=> Acetoacetyl-CoA + NADPH + H+ (R01976, EC 1.1.1.157). Catalysed by 3-hydroxybutyryl-CoA dehydrogenase: ER308_02335.
- 3-Oxopropanoate <=> beta-Alanine. beta-Alanine + 2-Oxoglutarate <=> 3-Oxopropanoate + L-Glutamate (R00908, EC 2.6.1.19). Catalysed by 4-aminobutyrate aminotransferase: ER308_05790.
- Propanoyl-CoA <=> 2-Methylacetoacetyl-CoA. Propanoyl-CoA + Acetyl-CoA <=> CoA + 2-Methylacetoacetyl-CoA (R00927, EC 2.3.1.16). Catalysed by acetyl-CoA acyltransferase: ER308_10760, ER308_17205.
- Propanoyl-CoA <=> Enzyme N6-(S-propyldihydrolipoyl)lysine. Propanoyl-CoA + Enzyme N6-(dihydrolipoyl)lysine <=> CoA + Enzyme N6-(S-propyldihydrolipoyl)lysine (R10998, EC 2.3.1.168). Catalysed by 2-oxoisovalerate dehydrogenase E2 component (dihydrolipoyl transacylase): ER308_05355.
- 2-Chloro-3-oxoadipate <=> 2,5-Dichloro-4-oxohex-2-enedioate. 2,5-Dichloro-4-oxohex-2-enedioate + 2 NADH + 2 H+ <=> 2-Chloro-3-oxoadipate + Hydrochloric acid + 2 NAD+ (R06848, EC 1.3.1.32). Catalysed by maleylacetate reductase: ER308_16340.
- L-Glutamate <=> L-Glutamine. L-Glutamine + H2O <=> L-Glutamate + Ammonia (R00256, EC 3.5.1.2, 6.3.5.5). Catalysed by glutaminase: ER308_07850, glsA (ER308_09155); carbamoyl-phosphate synthase large subunit: carB; carbamoyl-phosphate synthase small subunit: carA; phosphoribosylformylglycinamidine synthase subunit PurQ / glutaminase: purQ.
- L-Glutamate <=> D-Glutamate (R00260, EC 5.1.1.3). Catalysed by glutamate racemase: ER308_03700.
- 2-Oxoglutarate <=> L-Glutamate. 2 L-Glutamate + NADP+ <=> L-Glutamine + 2-Oxoglutarate + NADPH + H+ (R00114, EC 1.4.1.13). Catalysed by glutamate synthase (NADPH) large chain: gltB; glutamate synthase (NADPH) small chain: ER308_21175.
- L-Glutamate <=> (S)-1-Pyrroline-5-carboxylate. (S)-1-Pyrroline-5-carboxylate + NAD+ + 2 H2O <=> L-Glutamate + NADH + H+ (R00707, EC 1.2.1.88). Catalysed by 1-pyrroline-5-carboxylate dehydrogenase: pruA.
- 2-Oxoglutarate <=> L-Glutamate. L-Glutamate + NAD+ + H2O <=> 2-Oxoglutarate + Ammonia + NADH + H+ (R00243, EC 1.4.1.2, 1.4.1.3). Catalysed by glutamate dehydrogenase: ER308_01675; glutamate dehydrogenase (NAD(P)+): ER308_14435; glutamate dehydrogenase: ER308_01065.
- (4R)-4-Hydroxy-2-oxoglutarate <=> L-erythro-4-Hydroxyglutamate. L-erythro-4-Hydroxyglutamate + 2-Oxoglutarate <=> (4R)-4-Hydroxy-2-oxoglutarate + L-Glutamate (R05052, EC 2.6.1.1). Catalysed by aspartate aminotransferase: ER308_00830, ER308_13215.
- L-erythro-4-Hydroxyglutamate <=> L-1-Pyrroline-3-hydroxy-5-carboxylate. L-1-Pyrroline-3-hydroxy-5-carboxylate + NAD+ + 2 H2O <=> L-erythro-4-Hydroxyglutamate + NADH + H+ (R04444, EC 1.2.1.88). Catalysed by 1-pyrroline-5-carboxylate dehydrogenase: pruA.
- L-erythro-4-Hydroxyglutamate <=> L-1-Pyrroline-3-hydroxy-5-carboxylate. L-1-Pyrroline-3-hydroxy-5-carboxylate + NADP+ + 2 H2O <=> L-erythro-4-Hydroxyglutamate + NADPH + H+ (R04445, EC 1.2.1.88). Catalysed by 1-pyrroline-5-carboxylate dehydrogenase: pruA.
- L-erythro-4-Hydroxyglutamate <=> L-4-Hydroxyglutamate semialdehyde. L-erythro-4-Hydroxyglutamate + NADH + H+ <=> L-4-Hydroxyglutamate semialdehyde + NAD+ + H2O (R05051, EC 1.2.1.88). Catalysed by 1-pyrroline-5-carboxylate dehydrogenase: pruA.
- Glyoxylate <=> Glycolate. Glycolate + Acceptor <=> Glyoxylate + Reduced acceptor (R00476, EC 1.1.99.14). Catalysed by glycolate dehydrogenase FAD-linked subunit: ER308_02415, ER308_02825, ER308_18585; glycolate dehydrogenase FAD-binding subunit: ER308_02410, ER308_02820, ER308_18580; glycolate dehydrogenase iron-sulfur subunit: ER308_02405, ER308_02815, ER308_18575.
- L-Serine + Glyoxylate <=> Glycine + Hydroxypyruvate. L-Serine + Pyruvate <=> Hydroxypyruvate + L-Alanine (R00585, EC 2.6.1.51). Catalysed by alanine-glyoxylate transaminase / serine-glyoxylate transaminase / serine-pyruvate transaminase: ER308_03960, ER308_19220.
- Hydroxypyruvate <=> 2-Hydroxy-3-oxopropanoate (R01394, EC 5.3.1.22). Catalysed by hydroxypyruvate isomerase: ER308_13545.
- Glycine <=> L-Threonine. L-Threonine <=> Glycine + Acetaldehyde (R00751, EC 4.1.2.48). Catalysed by threonine aldolase: ER308_00295.
- Ammonia <=> Carbamoyl phosphate. ATP + Ammonia + HCO3- <=> ADP + Carbamoyl phosphate + H2O (R00150, EC 2.7.2.2). Catalysed by carbamate kinase: ER308_05760.
- Carbamoyl phosphate + Oxamate <=> Oxalureate. Carbamoyl phosphate + Oxamate <=> Orthophosphate + Oxalureate (R02937, EC 2.1.3.5). Catalysed by oxamate carbamoyltransferase subunit AllF: ER308_05750.
- L-Aspartate <=> D-Aspartate (R00491, EC 5.1.1.13). Catalysed by aspartate racemase: ER308_13665.
- Acetate <=> Acetyl-CoA. ATP + Acetate + CoA <=> ADP + Acetyl-CoA + Orthophosphate (R00229, EC 6.2.1.13). Catalysed by acetate---CoA ligase (ADP-forming): ER308_07520, ER308_07620, ER308_15245.
- Acetate <=> Acetyl adenylate. ATP + Acetate <=> Diphosphate + Acetyl adenylate (R00316, EC 6.2.1.1). Catalysed by acetyl-CoA synthetase: acs.
- Acetyl adenylate <=> Acetyl-CoA. Acetyl adenylate + CoA <=> AMP + Acetyl-CoA (R00236, EC 6.2.1.1). Catalysed by acetyl-CoA synthetase: acs.
- Acetaldehyde <=> Acetate. Acetaldehyde + NAD+ + H2O <=> Acetate + NADH + H+ (R00710, EC 1.2.1.3). Catalysed by aldehyde dehydrogenase (NAD+): ER308_20925.
- Acetyl phosphate <=> Acetate. Acetyl phosphate + H2O <=> Acetate + Orthophosphate (R00317, EC 3.6.1.7). Catalysed by acylphosphatase: ER308_11785.
- Pyruvate <=> (R)-Lactate. (R)-Lactate + NAD+ <=> Pyruvate + NADH + H+ (R00704, EC 1.1.1.28). Catalysed by D-lactate dehydrogenase: ER308_03635.
- L-Cysteate <=> 3-Sulfopyruvate. L-Cysteate + 2-Oxoglutarate <=> 3-Sulfopyruvate + L-Glutamate (R02433, EC 2.6.1.1). Catalysed by aspartate aminotransferase: ER308_00830, ER308_13215.
- D-Alanine <=> D-Alanyl-D-alanine. ATP + 2 D-Alanine <=> ADP + Orthophosphate + D-Alanyl-D-alanine (R01150, EC 6.3.2.4). Catalysed by D-alanine-D-alanine ligase: ER308_05185, ER308_10855.
- Pyruvate <=> Mercaptopyruvate. Mercaptopyruvate + Thioredoxin <=> Hydrogen sulfide + Pyruvate + Thioredoxin disulfide (R03105, EC 2.8.1.2). Catalysed by thiosulfate/3-mercaptopyruvate sulfurtransferase: ER308_01885, ER308_03970, ER308_18605, ER308_19225.
- Pyruvate <=> Acetate. Pyruvate + Ubiquinone + H2O <=> Acetate + Ubiquinol + CO2 (R03145, EC 1.2.5.1). Catalysed by pyruvate dehydrogenase (quinone): ER308_01645.
- 3-Sulfinylpyruvate <=> 3-Sulfino-L-alanine. 3-Sulfino-L-alanine + 2-Oxoglutarate <=> 3-Sulfinylpyruvate + L-Glutamate (R02619, EC 2.6.1.1). Catalysed by aspartate aminotransferase: ER308_00830, ER308_13215.
- L-Cysteine + [Enzyme]-cysteine <=> [Enzyme]-S-sulfanylcysteine. [Enzyme]-cysteine + L-Cysteine <=> [Enzyme]-S-sulfanylcysteine + L-Alanine (R07460, EC 2.8.1.7). Catalysed by cysteine desulfurase: ER308_05490.
- Mercaptopyruvate <=> L-Cysteine. L-Cysteine + 2-Oxoglutarate <=> Mercaptopyruvate + Glutamate (R00896, EC 2.6.1.1). Catalysed by aspartate aminotransferase: ER308_00830, ER308_13215.
- Phosphoenolpyruvate <=> Pyruvate. Nucleoside triphosphate + Pyruvate <=> NDP + Phosphoenolpyruvate (R02320, EC 2.7.1.40). Catalysed by pyruvate kinase: pyk.
- Phosphoenolpyruvate <=> Enolpyruvoyl-2-diphospho-5'-guanosine. Phosphoenolpyruvate + GTP <=> Enolpyruvoyl-2-diphospho-5'-guanosine + Diphosphate (R12646, EC 2.7.7.105). Catalysed by 2-phospho-L-lactate/phosphoenolpyruvate guanylyltransferase: cofC.
- Enolpyruvoyl-2-diphospho-5'-guanosine <=> Dehydro coenzyme F420-0. Enolpyruvoyl-2-diphospho-5'-guanosine + 7,8-Didemethyl-8-hydroxy-5-deazariboflavin <=> GMP + Dehydro coenzyme F420-0 (R12648, EC 2.7.8.28). Catalysed by LPPG:FO 2-phospho-L-lactate transferase: ER308_14060.
- Glycine <=> N,N-Dimethylglycine. 2 S-Adenosyl-L-methionine + Glycine <=> 2 S-Adenosyl-L-homocysteine + N,N-Dimethylglycine (R10060, EC 2.1.1.156). Catalysed by glycine/sarcosine N-methyltransferase: ER308_18525.
- 2-Oxoglutarate <=> Succinyl-CoA. 2-Oxoglutarate + CoA + NAD+ <=> Succinyl-CoA + CO2 + NADH + H+ (R08549, EC 1.2.1.105). Catalysed by dihydrolipoyl dehydrogenase: lpdA; multifunctional 2-oxoglutarate metabolism enzyme: ER308_07495.
- D-Glutamate <=> D-Glutamine. D-Glutamine + H2O <=> D-Glutamate + Ammonia (R01579, EC 3.5.1.2). Catalysed by glutaminase: ER308_07850, glsA; phosphoribosylformylglycinamidine synthase subunit PurQ / glutaminase: purQ.
- (3S)-Citramalyl-CoA <=> Itaconyl-CoA. (3S)-Citramalyl-CoA <=> Itaconyl-CoA + H2O (R02491, EC 4.2.1.56). Catalysed by itaconyl-CoA hydratase: ER308_17470.
- 5'-Methylthioadenosine <=> 5'-S-Methyl-5'-thioinosine. 5'-Methylthioadenosine + H2O <=> 5'-S-Methyl-5'-thioinosine + Ammonia (R09660, EC 3.5.4.31). Catalysed by 5-methylthioadenosine/S-adenosylhomocysteine deaminase: ER308_09960, ER308_15890, ER308_18555.
- 2-Methylpropanoyl-CoA <=> 2-Methylprop-2-enoyl-CoA. 2-Methylpropanoyl-CoA + Acceptor <=> 2-Methylprop-2-enoyl-CoA + Reduced acceptor (R02661, EC 1.3.8.5, 1.3.8.7). Catalysed by acyl-CoA dehydrogenase: ER308_09895, ER308_20715; short-chain 2-methylacyl-CoA dehydrogenase: ER308_14650.
- 2-Methylprop-2-enoyl-CoA <=> (S)-3-Hydroxyisobutyryl-CoA. 2-Methylprop-2-enoyl-CoA + H2O <=> (S)-3-Hydroxyisobutyryl-CoA (R04224, EC 4.2.1.17). Catalysed by enoyl-CoA hydratase: ER308_08240.
- (S)-3-Hydroxyisobutyrate <=> (S)-Methylmalonate semialdehyde. (S)-3-Hydroxyisobutyrate + NAD+ <=> (S)-Methylmalonate semialdehyde + NADH + H+ (R05066, EC 1.1.1.31). Catalysed by 3-hydroxyisobutyrate dehydrogenase: ER308_00400, ER308_15845.
- (S)-Methylmalonate semialdehyde <=> Propanoyl-CoA. (S)-Methylmalonate semialdehyde + CoA + NAD+ <=> Propanoyl-CoA + CO2 + NADH + H+ (R00935, EC 1.2.1.27). Catalysed by malonate-semialdehyde dehydrogenase (acetylating) / methylmalonate-semialdehyde dehydrogenase: ER308_07975.
- (S)-Methylmalonate semialdehyde <=> Methylmalonate. (S)-Methylmalonate semialdehyde + NAD+ + H2O <=> Methylmalonate + NADH + H+ (R03869, EC 1.2.1.3). Catalysed by aldehyde dehydrogenase (NAD+): ER308_20925.
- 2-Methylpropanoyl-CoA <=> [Dihydrolipoyllysine-residue (2-methylpropanoyl)transferase] S-(2-methylpropanoyl)dihydrolipoyllysine. 2-Methylpropanoyl-CoA + Enzyme N6-(dihydrolipoyl)lysine <=> CoA + [Dihydrolipoyllysine-residue (2-methylpropanoyl)transferase] S-(2-methylpropanoyl)dihydrolipoyllysine (R02662, EC 2.3.1.168). Catalysed by 2-oxoisovalerate dehydrogenase E2 component (dihydrolipoyl transacylase): ER308_05355.
- D-Phenylalanine <=> Phenylpyruvate. D-Phenylalanine + H2O + Quinone <=> Phenylpyruvate + Ammonia + Hydroquinone (R01374, EC 1.4.5.1). Catalysed by D-amino-acid dehydrogenase: ER308_09065.
- 2-Phenylacetamide <=> Phenylacetic acid. 2-Phenylacetamide + H2O <=> Phenylacetic acid + Ammonia (R02540, EC 3.5.1.4). Catalysed by amidase: ER308_08410.
- Benzene-1,2,4-triol <=> 2-Maleylacetate. Benzene-1,2,4-triol + Oxygen <=> 2-Maleylacetate (R03891, EC 1.13.11.37). Catalysed by hydroxyquinol 1,2-dioxygenase: ER308_03905.
- Benzene-1,2,4-triol <=> 3-Hydroxy-cis,cis-muconate. Benzene-1,2,4-triol + Oxygen <=> 3-Hydroxy-cis,cis-muconate (R04061, EC 1.13.11.37). Catalysed by hydroxyquinol 1,2-dioxygenase: ER308_03905.
- L-Phenylalanine <=> Phenethylamine. L-Phenylalanine <=> Phenethylamine + CO2 (R00699, EC 4.1.1.28). Catalysed by aromatic-L-amino-acid/L-tryptophan decarboxylase: ER308_20200.
- (S)-4-Hydroxymandelate <=> 4-Hydroxyphenylglyoxylate. (S)-4-Hydroxymandelate + Oxygen <=> 4-Hydroxyphenylglyoxylate + Hydrogen peroxide (R06633, EC 1.1.3.46). Catalysed by 4-hydroxymandelate oxidase: ER308_09970.
- Mandelonitrile <=> Prunasin. Prunasin + H2O <=> Mandelonitrile + D-Glucose (R02558, EC 3.2.1.21). Catalysed by beta-glucosidase: ER308_00025.
- Prunasin <=> Amygdalin. Prunasin + D-Glucose <=> Amygdalin + H2O (R02985, EC 3.2.1.21). Catalysed by beta-glucosidase: ER308_00025.
- Quercetin <=> Isoquercitrin. Isoquercitrin + H2O <=> Quercetin + beta-D-Glucose (R13065, EC 3.2.1.21). Catalysed by beta-glucosidase: ER308_00025.
- Itaconate <=> Itaconyl-CoA. ATP + Itaconate + CoA <=> ADP + Orthophosphate + Itaconyl-CoA (R02404, EC 6.2.1.5). Catalysed by succinyl-CoA synthetase alpha subunit: sucD; succinyl-CoA synthetase beta subunit: ER308_14235.
- Glycerone phosphate <=> Methylglyoxal. Glycerone phosphate <=> Methylglyoxal + Orthophosphate (R01016, EC 4.2.3.3). Catalysed by methylglyoxal synthase: ER308_01080.
- 2-Deoxy-5-keto-D-gluconic acid 6-phosphate <=> 2-Deoxy-5-keto-D-gluconic acid. 2-Deoxy-5-keto-D-gluconic acid + ATP <=> 2-Deoxy-5-keto-D-gluconic acid 6-phosphate + ADP (R05661, EC 2.7.1.92). Catalysed by 5-dehydro-2-deoxygluconokinase: iolC (ER308_08020).
- D-Fructose 6-phosphate <=> D-Fructose 1,6-bisphosphate. Diphosphate + D-Fructose 6-phosphate <=> Orthophosphate + D-Fructose 1,6-bisphosphate (R00764, EC 2.7.1.90). Catalysed by ATP-dependent phosphofructokinase / diphosphate-dependent phosphofructokinase: ER308_00300, ER308_17085.
- D-Ribulose 5-phosphate <=> D-Ribulose. ATP + D-Ribulose <=> ADP + D-Ribulose 5-phosphate (R01526, EC 2.7.1.16). Catalysed by L-ribulokinase: araB (ER308_01405), araB (ER308_02470).
- GTP <=> Guanosine 3'-diphosphate 5'-triphosphate. ATP + GTP <=> AMP + Guanosine 3'-diphosphate 5'-triphosphate (R00429, EC 2.7.6.5). Catalysed by GTP diphosphokinase / guanosine-3',5'-bis(diphosphate) 3'-diphosphatase: ER308_19125.
- Guanosine 3'-diphosphate 5'-triphosphate <=> Guanosine 3',5'-bis(diphosphate). Guanosine 3'-diphosphate 5'-triphosphate + H2O <=> Guanosine 3',5'-bis(diphosphate) + Orthophosphate (R03409, EC 3.6.1.11, 3.6.1.40). Catalysed by exopolyphosphatase / guanosine-5'-triphosphate,3'-diphosphate pyrophosphatase: ER308_17115, ER308_21075.
- Guanosine 3',5'-bis(diphosphate) <=> GDP. Guanosine 3',5'-bis(diphosphate) + H2O <=> GDP + Diphosphate (R00336, EC 3.1.7.2). Catalysed by GTP diphosphokinase / guanosine-3',5'-bis(diphosphate) 3'-diphosphatase: ER308_19125.
- GDP <=> GTP. GTP + Pyruvate <=> GDP + Phosphoenolpyruvate (R00430, EC 2.7.1.40). Catalysed by pyruvate kinase: pyk.
- GTP <=> 3',5'-Cyclic GMP. GTP <=> 3',5'-Cyclic GMP + Diphosphate (R00434, EC 4.6.1.1). Catalysed by adenylate cyclase: ER308_11195.
- Guanine <=> GMP. GMP + Diphosphate <=> Guanine + 5-Phospho-alpha-D-ribose 1-diphosphate (R01229, EC 2.4.2.8). Catalysed by hypoxanthine phosphoribosyltransferase: hpt (ER308_06820).
- Xanthine <=> Xanthosine 5'-phosphate. Xanthosine 5'-phosphate + Diphosphate <=> Xanthine + 5-Phospho-alpha-D-ribose 1-diphosphate (R02142, EC 2.4.2.8). Catalysed by hypoxanthine phosphoribosyltransferase: hpt.
- Xanthosine 5'-phosphate <=> Xanthosine. Xanthosine 5'-phosphate + H2O <=> Xanthosine + Orthophosphate (R02719, EC 3.1.3.5). Catalysed by 5'-nucleotidase: ER308_11885; 5'/3'-nucleotidase: ER308_14670; 5'-nucleotidase / UDP-sugar diphosphatase: ER308_10040, ER308_17430.
- Xanthosine <=> Xanthine. Xanthosine + Orthophosphate <=> Xanthine + alpha-D-Ribose 1-phosphate (R02297, EC 2.4.2.1). Catalysed by purine-nucleoside phosphorylase: ER308_06385.
- dGTP <=> dGMP. dGTP + H2O <=> dGMP + Diphosphate (R01855, EC 3.6.1.-). Catalysed by XTP/dITP diphosphohydrolase: rdgB (ER308_03685).
- dGTP <=> Deoxyguanosine. dGTP + H2O <=> Deoxyguanosine + Triphosphate (R01856, EC 3.1.5.1). Catalysed by dGTPase: ER308_02855, ER308_07015, dgt (ER308_15970).
- Deoxyguanosine <=> dGMP. dGMP + H2O <=> Deoxyguanosine + Orthophosphate (R01968, EC 3.1.3.5). Catalysed by 5'-nucleotidase: ER308_11885; 5'/3'-nucleotidase: ER308_14670; 5'-nucleotidase / UDP-sugar diphosphatase: ER308_10040, ER308_17430.
- Deoxyguanosine <=> Guanine. Deoxyguanosine + Orthophosphate <=> Guanine + 2-Deoxy-D-ribose 1-phosphate (R01969, EC 2.4.2.1). Catalysed by purine-nucleoside phosphorylase: ER308_06385.
- Folinic acid <=> 5,10-Methenyltetrahydrofolate. ATP + Folinic acid + H+ <=> ADP + Orthophosphate + 5,10-Methenyltetrahydrofolate (R02301, EC 6.3.3.2). Catalysed by 5-formyltetrahydrofolate cyclo-ligase: ER308_00990, ER308_16915.
- Tetrahydrofolate <=> 10-Formyltetrahydrofolate. L-Methionyl-tRNA + 10-Formyltetrahydrofolate <=> Tetrahydrofolate + N-Formylmethionyl-tRNA (R03940, EC 2.1.2.9). Catalysed by methionyl-tRNA formyltransferase: ER308_16840, ER308_19555.
- Tetrahydrofolate <=> 5,10-Methenyltetrahydrofolate. 5'-Phosphoribosylglycinamide + 5,10-Methenyltetrahydrofolate + H2O <=> 5'-Phosphoribosyl-N-formylglycinamide + Tetrahydrofolate (R04326, EC 2.1.2.2). Catalysed by phosphoribosylglycinamide formyltransferase 1: ER308_14250.
- L-Methionine <=> Methanethiol. O-Acetyl-L-homoserine + Methanethiol <=> L-Methionine + Acetate (R00651, EC 2.5.1.49). Catalysed by O-acetylhomoserine (thiol)-lyase: ER308_00040.
- Thiosulfate <=> Sulfite. Thiosulfate + Cyanide ion <=> Sulfite + Thiocyanate (R01931, EC 2.8.1.1). Catalysed by thiosulfate/3-mercaptopyruvate sulfurtransferase: ER308_01885, ER308_03970, ER308_18605, ER308_19225.
- Adenylyl sulfate <=> P1,P4-Bis(5'-adenosyl)tetraphosphate. Adenylyl sulfate + ATP <=> Sulfate + P1,P4-Bis(5'-adenosyl)tetraphosphate (R01618, EC 2.7.7.53). Catalysed by ATP adenylyltransferase: ER308_19020.
- AMP <=> Adenosine. ATP + Adenosine <=> ADP + AMP (R00185, EC 2.7.1.20). Catalysed by adenosine kinase: ER308_18510.
- Adenosine <=> Adenine. Adenosine + Orthophosphate <=> Adenine + alpha-D-Ribose 1-phosphate (R01561, EC 2.4.2.1). Catalysed by purine-nucleoside phosphorylase: ER308_06385; purine-nucleoside/S-methyl-5'-thioadenosine phosphorylase / adenosine deaminase: ER308_00105.
- P1,P4-Bis(5'-adenosyl)tetraphosphate <=> ADP. ADP + ATP <=> Orthophosphate + P1,P4-Bis(5'-adenosyl)tetraphosphate (R00126, EC 2.7.7.53). Catalysed by ATP adenylyltransferase: ER308_19020.
- ATP <=> 3',5'-Cyclic AMP. ATP <=> 3',5'-Cyclic AMP + Diphosphate (R00089, EC 4.6.1.1). Catalysed by adenylate cyclase: ER308_11195.
- dATP <=> dADP. dATP + Pyruvate <=> dADP + Phosphoenolpyruvate (R01138, EC 2.7.1.40). Catalysed by pyruvate kinase: pyk.
- dADP <=> dAMP. ATP + dAMP <=> ADP + dADP (R01547, EC 2.7.4.3). Catalysed by adenylate kinase: ER308_13460.
- dAMP <=> Deoxyadenosine. dAMP + H2O <=> Deoxyadenosine + Orthophosphate (R02088, EC 3.1.3.5). Catalysed by 5'-nucleotidase: ER308_11885; 5'/3'-nucleotidase: ER308_14670; 5'-nucleotidase / UDP-sugar diphosphatase: ER308_10040, ER308_17430.
- Deoxyadenosine <=> Deoxyinosine. Deoxyadenosine + H2O <=> Deoxyinosine + Ammonia (R02556, EC 3.5.4.4). Catalysed by adenosine deaminase: ER308_03610.
- Deoxyadenosine <=> Adenine. Deoxyadenosine + Orthophosphate <=> Adenine + 2-Deoxy-D-ribose 1-phosphate (R02557, EC 2.4.2.1). Catalysed by purine-nucleoside phosphorylase: ER308_06385.
- Methanesulfonic acid <=> Sulfite. Methanesulfonic acid + Reduced FMN + Oxygen <=> FMN + Sulfite + H2O + Formaldehyde (R10206, EC 1.14.14.34, 1.14.14.5). Catalysed by FMN reductase: ER308_12930.
- Cob(I)yrinate a,c diamide <=> Adenosyl cobyrinate a,c diamide. Cob(I)yrinate a,c diamide + ATP <=> Adenosyl cobyrinate a,c diamide + Triphosphate (R05220, EC 2.5.1.17). Catalysed by cob(I)alamin adenosyltransferase: ER308_00740; cob(I)alamin adenosyltransferase: cobO.
- Inosine <=> Hypoxanthine. Inosine + H2O <=> Hypoxanthine + D-Ribose (R01770, EC 3.2.2.2). Catalysed by inosine/uridine nucleosidase: ER308_07935.
- Hypoxanthine <=> Deoxyinosine. Deoxyinosine + Orthophosphate <=> Hypoxanthine + 2-Deoxy-D-ribose 1-phosphate (R02748, EC 2.4.2.1). Catalysed by purine-nucleoside phosphorylase: ER308_06385.
- IMP <=> Hypoxanthine. IMP + Diphosphate <=> Hypoxanthine + 5-Phospho-alpha-D-ribose 1-diphosphate (R01132, EC 2.4.2.8). Catalysed by hypoxanthine phosphoribosyltransferase: hpt.
- IMP <=> GMP. IMP + Ammonia + NADP+ <=> GMP + NADPH + H+ (R01134, EC 1.7.1.7). Catalysed by GMP reductase: ER308_18320.
- Dimethylallyl diphosphate <=> tRNA containing 6-isopentenyladenosine. Dimethylallyl diphosphate + tRNA adenine <=> Diphosphate + tRNA containing 6-isopentenyladenosine (R01122, EC 2.5.1.75). Catalysed by tRNA dimethylallyltransferase: miaA (ER308_18060).
- 3-Methyl-2-oxobutanoic acid <=> L-Valine. L-Valine + H2O + NAD+ <=> 3-Methyl-2-oxobutanoic acid + Ammonia + NADH + H+ (R01434, EC 1.4.1.23). Catalysed by valine dehydrogenase (NAD+): ER308_11830.
